Cardiolipin Biosynthesis CL(i-13:0/22:0/22:0/23:0) (SMP0253344)

Organism: Homo sapiens
Category: Metabolite Pathway / Metabolic

Summary
Cardiolipin (CL) is an important component of the inner mitochondrial membrane where it constitutes about 20% of the total lipid composition. It is essential for the optimal function of numerous enzymes that are involved in mitochondrial energy metabolism (Wikipedia). Cardiolipin biosynthesis occurs mainly in the mitochondria, but there also exists an alternative synthesis route for CDP-diacylglycerol that takes place in the endoplasmic reticulum. This second route may supplement this pathway. All membrane-localized enzymes are coloured dark green in the image. First, dihydroxyacetone phosphate (or glycerone phosphate) from glycolysis is used by the cytosolic enzyme glycerol-3-phosphate dehydrogenase [NAD(+)] to synthesize sn-glycerol 3-phosphate. Second, the mitochondrial outer membrane enzyme glycerol-3-phosphate acyltransferase esterifies an acyl-group to the sn-1 position of sn-glycerol 3-phosphate to form 1-acyl-sn-glycerol 3-phosphate (lysophosphatidic acid or LPA). Third, the enzyme 1-acyl-sn-glycerol-3-phosphate acyltransferase converts LPA into phosphatidic acid (PA or 1,2-diacyl-sn-glycerol 3-phosphate) by esterifying an acyl-group to the sn-2 position of the glycerol backbone. PA is then transferred to the inner mitochondrial membrane to continue cardiolipin synthesis. Fourth, magnesium-dependent phosphatidate cytidylyltransferase catalyzes the conversion of PA into CDP-diacylglycerol. Fifth, CDP-diacylglycerol--glycerol-3-phosphate 3-phosphatidyltransferase synthesizes phosphatidylglycerophosphate (PGP). Sixth, phosphatidylglycerophosphatase and protein-tyrosine phosphatase dephosphorylates PGP to form phosphatidylglycerol (PG). Last, cardiolipin synthase catalyzes the synthesis of cardiolipin by transferring a phosphatidyl group from a second CDP-diacylglycerol to PG. It requires a divalent metal cation cofactor.

Reactions among these elements
1. Dihydroxyacetone phosphate + NADH => Glycerol 3-phosphate + NAD; enzyme: Glycerol-3-phosphate dehydrogenase [NAD(+)], cytoplasmic (GPD1)
2. Isotridecanoyl-CoA + Glycerol 3-phosphate => Coenzyme A + LysoPA(i-13:0/0:0); enzyme: Glycerol-3-phosphate acyltransferase (GPAM)

Proteins
Glycerol-3-phosphate dehydrogenase [NAD(+)], cytoplasmic (GPD1, P21695); 1-Acyl-sn-glycerol-3-phosphate acyltransferase epsilon (AGPAT5, Q9NUQ2); Phosphatidate cytidylyltransferase 2 (CDS2, O95674); CDP-diacylglycerol--glycerol-3-phosphate 3-phosphatidyltransferase, mitochondrial (PGS1, Q32NB8); Phosphatidylglycerophosphatase and protein-tyrosine phosphatase 1 (PTPMT1, Q8WUK0); Cardiolipin synthase (CRLS1, Q9UJA2); Glycerol-3-phosphate acyltransferase

Genes in the diagram
GPAM

Metabolites
Coenzyme A; Cytidine monophosphate; Cytidine triphosphate; Dihydroxyacetone phosphate; Docosanoyl-CoA; Glycerol 3-phosphate; Hydrogen Ion; Isotridecanoyl-CoA; LysoPA(i-13:0/0:0); NAD; NADH; PG(16:0/16:0); Phosphate; Pyrophosphate; Water

References
PMID 16678169, PMID 21173190, PMID 22409430, PMID 18238778, PMID 16460752, PMID 24549054, PMID 7772607, PMID 14702039, PMID 17974005